Non-homologous end-joining - Sphingomonas sp. J315
KEGG pathway spjn03450
Organism: Sphingomonas sp. J315 (Prokaryotes > Bacteria > Alphaproteobacteria > Sphingomonas)
Projected from a reference pathway through KEGG orthologs, so not all of it need apply to this organism.
Only part of this genome's gene assignments is listed here.
Class: Genetic Information Processing > Replication and repair

Nonhomologous end joining (NHEJ) eliminates DNA double-strand breaks (DSBs) by direct ligation. NHEJ involves binding of the KU heterodimer to double-stranded DNA ends, recruitment of DNA-PKcs (MRX complex in yeast), processing of ends, and recruitment of the DNA ligase IV (LIG4)-XRCC4 complex, which brings about ligation. A recent study shows that bacteria accomplish NHEJ using just two proteins (Ku and DNA ligase), whereas eukaryotes require many factors. NHEJ repairs DSBs at all stages of the cell cycle, bringing about the ligation of two DNA DSBs without the need for sequence homology, and so is error-prone.

Genes:
* ligD (LRS08_07360): bifunctional non-homologous end joining protein LigD [K01971; EC 6.5.1.1]
